Pathway: Microbial metabolism in diverse environments - Pseudarthrobacter oxydans (part 1 of 2)
KEGG pathway pok01120
Organism: Pseudarthrobacter oxydans (Prokaryotes > Bacteria > Actinomycetota > Pseudarthrobacter)
Genes are placed on KEGG's reference pathway by orthology. The organism may not use every step.
Class: Pathway map

[Pentose phosphate pathway (Pentose phosphate cycle) (module M00004, complete in this genome)]
1. beta-D-Glucose 6-phosphate <=> D-Glucono-1,5-lactone 6-phosphate. beta-D-Glucose 6-phosphate + NADP+ <=> D-Glucono-1,5-lactone 6-phosphate + NADPH + H+ (R02736, EC 1.1.1.363, 1.1.1.49). Catalysed by glucose-6-phosphate 1-dehydrogenase: zwf (SMD14_09815), SMD14_12095. Alternatively: beta-D-Glucose 6-phosphate + NAD+ <=> D-Glucono-1,5-lactone 6-phosphate + NADH + H+ (R10907, EC 1.1.1.363). Catalysed by glucose-6-phosphate 1-dehydrogenase: zwf, SMD14_12095.
2. D-Glucono-1,5-lactone 6-phosphate <=> 6-Phospho-D-gluconate. D-Glucono-1,5-lactone 6-phosphate + H2O <=> 6-Phospho-D-gluconate (R02035, EC 3.1.1.31). Catalysed by 6-phosphogluconolactonase: pgl (SMD14_09805).
3. 6-Phospho-D-gluconate <=> D-Ribulose 5-phosphate. 6-Phospho-D-gluconate + NADP+ <=> D-Ribulose 5-phosphate + CO2 + NADPH + H+ (R01528, EC 1.1.1.44). Catalysed by 6-phosphogluconate dehydrogenase: gnd (SMD14_00015), gndA (SMD14_11930). Alternatively: 6-Phospho-D-gluconate + NAD+ <=> D-Ribulose 5-phosphate + CO2 + NADH + H+ (R10221, EC 1.1.1.343). Catalysed by 6-phosphogluconate dehydrogenase: gnd, gndA.
4. D-Ribulose 5-phosphate <=> D-Xylulose 5-phosphate (R01529, EC 5.1.3.1). Catalysed by ribulose-phosphate 3-epimerase: rpe (SMD14_08545).
5. From the product of step 3: D-Ribulose 5-phosphate <=> D-Ribose 5-phosphate. D-Ribose 5-phosphate <=> D-Ribulose 5-phosphate (R01056, EC 5.3.1.6). Catalysed by ribose 5-phosphate isomerase B: SMD14_01880, SMD14_10680, SMD14_11735.
6. D-Ribose 5-phosphate + D-Xylulose 5-phosphate <=> Sedoheptulose 7-phosphate + D-Glyceraldehyde 3-phosphate. Sedoheptulose 7-phosphate + D-Glyceraldehyde 3-phosphate <=> D-Ribose 5-phosphate + D-Xylulose 5-phosphate (R01641, EC 2.2.1.1). Catalysed by transketolase: SMD14_01850, SMD14_01855, tkt (SMD14_09830).
7. Sedoheptulose 7-phosphate + D-Glyceraldehyde 3-phosphate <=> D-Erythrose 4-phosphate + D-Fructose 6-phosphate (R08575, EC 2.2.1.2). Catalysed by transaldolase: tal (SMD14_09825).
8. D-Erythrose 4-phosphate + D-Xylulose 5-phosphate <=> D-Fructose 6-phosphate + D-Glyceraldehyde 3-phosphate. D-Fructose 6-phosphate + D-Glyceraldehyde 3-phosphate <=> D-Erythrose 4-phosphate + D-Xylulose 5-phosphate (R01067, EC 2.2.1.1). Catalysed by transketolase: SMD14_01850, SMD14_01855, tkt.
9. D-Fructose 6-phosphate <=> alpha-D-Glucose 6-phosphate. alpha-D-Glucose 6-phosphate <=> D-Fructose 6-phosphate (R13199, EC 5.3.1.9). Catalysed by glucose-6-phosphate isomerase: SMD14_09820.
10. alpha-D-Glucose 6-phosphate <=> beta-D-Glucose 6-phosphate (R02739, EC 5.3.1.9). Catalysed by glucose-6-phosphate isomerase: SMD14_09820.

[Benzoate degradation, benzoate => catechol / methylbenzoate => methylcatechol (module M00551, complete in this genome)]
1. Benzoate <=> (1R,6S)-1,6-Dihydroxycyclohexa-2,4-diene-1-carboxylate. Benzoate + NADH + H+ + Oxygen <=> (1R,6S)-1,6-Dihydroxycyclohexa-2,4-diene-1-carboxylate + NAD+ (R05621, EC 1.14.12.10). Catalysed by benzoate/toluate 1,2-dioxygenase subunit alpha: benA (SMD14_09420); benzoate/toluate 1,2-dioxygenase subunit beta: benB (SMD14_09425); benzoate/toluate 1,2-dioxygenase reductase component: benC (SMD14_09430).
2. (1R,6S)-1,6-Dihydroxycyclohexa-2,4-diene-1-carboxylate <=> Catechol. (1R,6S)-1,6-Dihydroxycyclohexa-2,4-diene-1-carboxylate + NAD+ <=> Catechol + NADH + CO2 + H+ (R00813, EC 1.3.1.25). Catalysed by dihydroxycyclohexadiene carboxylate dehydrogenase: SMD14_09435.
3. New starting compound: Toluate <=> cis-1,2-Dihydroxy-4-methylcyclohexa-3,5-diene-1-carboxylate. Toluate + Oxygen + NADH + H+ <=> cis-1,2-Dihydroxy-4-methylcyclohexa-3,5-diene-1-carboxylate + NAD+ (R05290, EC 1.14.12.-). Catalysed by benzoate/toluate 1,2-dioxygenase subunit alpha: benA; benzoate/toluate 1,2-dioxygenase subunit beta: benB; benzoate/toluate 1,2-dioxygenase reductase component: benC.
4. cis-1,2-Dihydroxy-4-methylcyclohexa-3,5-diene-1-carboxylate <=> 4-Methylcatechol. cis-1,2-Dihydroxy-4-methylcyclohexa-3,5-diene-1-carboxylate + NAD+ <=> 4-Methylcatechol + CO2 + NADH + H+ (R05292, EC 1.3.1.67). Catalysed by dihydroxycyclohexadiene carboxylate dehydrogenase: SMD14_09435.
5. New starting compound: o-Toluate <=> 1,2-Dihydroxy-6-methylcyclohexa-3,5-dienecarboxylate. o-Toluate + Oxygen + NADH + H+ <=> 1,2-Dihydroxy-6-methylcyclohexa-3,5-dienecarboxylate + NAD+ (R05428, EC 1.14.12.-). Catalysed by benzoate/toluate 1,2-dioxygenase subunit alpha: benA; benzoate/toluate 1,2-dioxygenase subunit beta: benB; benzoate/toluate 1,2-dioxygenase reductase component: benC.
6. 1,2-Dihydroxy-6-methylcyclohexa-3,5-dienecarboxylate <=> 2,3-Dihydroxytoluene. 1,2-Dihydroxy-6-methylcyclohexa-3,5-dienecarboxylate + NAD+ <=> 2,3-Dihydroxytoluene + NADH + CO2 + H+ (R05314, EC 1.3.1.68). Catalysed by dihydroxycyclohexadiene carboxylate dehydrogenase: SMD14_09435.
7. New starting compound: m-Methylbenzoate <=> 1,6-Dihydroxy-5-methylcyclohexa-2,4-dienecarboxylate. m-Methylbenzoate + NADH + Oxygen + H+ <=> 1,6-Dihydroxy-5-methylcyclohexa-2,4-dienecarboxylate + NAD+ (R05665, EC 1.14.12.-). Catalysed by benzoate/toluate 1,2-dioxygenase subunit alpha: benA; benzoate/toluate 1,2-dioxygenase subunit beta: benB; benzoate/toluate 1,2-dioxygenase reductase component: benC.
8. 1,6-Dihydroxy-5-methylcyclohexa-2,4-dienecarboxylate <=> 2,3-Dihydroxytoluene. 1,6-Dihydroxy-5-methylcyclohexa-2,4-dienecarboxylate + NAD+ <=> 2,3-Dihydroxytoluene + CO2 + NADH + H+ (R05309, EC 1.3.1.-). Catalysed by dihydroxycyclohexadiene carboxylate dehydrogenase: SMD14_09435.

[Methylcitrate cycle (module M00982, complete in this genome)]
1. Oxaloacetate + Propanoyl-CoA <=> 2-Methylcitrate. 2-Methylcitrate + CoA <=> Propanoyl-CoA + Oxaloacetate + H2O (R00931, EC 2.3.3.5). Catalysed by 2-methylcitrate synthase: SMD14_00425, SMD14_07800.
2. 2-Methylcitrate <=> 2-Methyl-trans-aconitate. Reaction R11263. No gene is listed for this step.
3. 2-Methyl-trans-aconitate <=> (Z)-But-2-ene-1,2,3-tricarboxylate. Reaction R11264. No gene is listed for this step.
  Alternative to steps 2-3: 2-Methylcitrate <=> (Z)-But-2-ene-1,2,3-tricarboxylate. 2-Methylcitrate <=> (Z)-But-2-ene-1,2,3-tricarboxylate + H2O (R04424, EC 4.2.1.79). Catalysed by 2-methylcitrate dehydratase: SMD14_07810.
4. (Z)-But-2-ene-1,2,3-tricarboxylate <=> (2S,3R)-3-Hydroxybutane-1,2,3-tricarboxylate. (2S,3R)-3-Hydroxybutane-1,2,3-tricarboxylate <=> (Z)-But-2-ene-1,2,3-tricarboxylate + H2O (R04425, EC 4.2.1.99). Catalysed by aconitate hydratase A / 2-methylisocitrate dehydratase: SMD14_08375, SMD14_09330.
5. (2S,3R)-3-Hydroxybutane-1,2,3-tricarboxylate <=> Succinate. (2S,3R)-3-Hydroxybutane-1,2,3-tricarboxylate <=> Pyruvate + Succinate (R00409, EC 4.1.3.30). Catalysed by isocitrate/methylisocitrate lyase: aceA (SMD14_03110); methylisocitrate lyase: prpB (SMD14_07805).
6. Succinate <=> Fumarate. Quinone + Succinate <=> Hydroquinone + Fumarate (R02164, EC 1.3.5.1). Catalysed by succinate dehydrogenase flavoprotein subunit: sdhA (SMD14_06010); succinate dehydrogenase iron-sulfur subunit: SMD14_06005; succinate dehydrogenase cytochrome b subunit: sdhC (SMD14_06020); succinate dehydrogenase membrane anchor subunit: SMD14_06015.
7. Fumarate <=> (S)-Malate. (S)-Malate <=> Fumarate + H2O (R01082, EC 4.2.1.2). Catalysed by fumarate hydratase, class I: SMD14_09310; fumarate hydratase, class II: SMD14_06315.
8. (S)-Malate <=> Oxaloacetate. (S)-Malate + Quinone <=> Oxaloacetate + Hydroquinone (R00361, EC 1.1.5.4). Catalysed by malate dehydrogenase (quinone): SMD14_12370.

[Formaldehyde assimilation, ribulose monophosphate pathway (module M00345, complete in this genome)]
1. D-Ribulose 5-phosphate + Formaldehyde <=> D-arabino-Hex-3-ulose 6-phosphate (R05338, EC 4.1.2.43). Catalysed by 3-hexulose-6-phosphate synthase: hxlA (SMD14_01050).
2. D-arabino-Hex-3-ulose 6-phosphate <=> D-Fructose 6-phosphate (R05339, EC 5.3.1.27). Catalysed by 6-phospho-3-hexuloisomerase: hxlB (SMD14_01055).
3. D-Fructose 6-phosphate <=> D-Fructose 1,6-bisphosphate. ATP + D-Fructose 6-phosphate <=> ADP + D-Fructose 1,6-bisphosphate (R00756, EC 2.7.1.11). Catalysed by ATP-dependent phosphofructokinase / diphosphate-dependent phosphofructokinase: SMD14_05255, SMD14_11120, SMD14_14660.
4. D-Fructose 1,6-bisphosphate <=> D-Glyceraldehyde 3-phosphate. D-Fructose 1,6-bisphosphate <=> Glycerone phosphate + D-Glyceraldehyde 3-phosphate (R01068, EC 4.1.2.13). Catalysed by fructose-bisphosphate aldolase, class II: fbaA (SMD14_02795), SMD14_05000, SMD14_05235.

[Assimilatory nitrate reduction, nitrate => ammonia (module M00531, complete in this genome)]
1. Nitrate <=> Nitrite. Nitrite + Acceptor + H2O <=> Nitrate + Reduced acceptor (R00798, EC 1.7.99.-). Catalysed by assimilatory nitrate reductase electron transfer subunit: SMD14_06640; nitrate reductase / nitrite oxidoreductase, alpha subunit: SMD14_17980; nitrate reductase / nitrite oxidoreductase, beta subunit: narH (SMD14_17975); assimilatory nitrate reductase catalytic subunit: SMD14_06645; nitrate reductase gamma subunit: narI (SMD14_17965).
2. Nitrite <=> Ammonia. Ammonia + 3 NAD+ + 2 H2O <=> Nitrite + 3 NADH + 3 H+ (R00787, EC 1.7.1.15, 1.7.1.4). Catalysed by nitrite reductase (NADH) large subunit: nirB (SMD14_06585); nitrite reductase (NADH) small subunit: nirD (SMD14_06590); nitrite reductase [NAD(P)H] small subunit: SMD14_16295; nitrite reductase [NAD(P)H] large subunit: nirB (SMD14_16300). Alternatively: Ammonia + 3 NADP+ + 2 H2O <=> Nitrite + 3 NADPH + 3 H+ (R00789, EC 1.7.1.4). Catalysed by nitrite reductase [NAD(P)H] small subunit: SMD14_16295; nitrite reductase [NAD(P)H] large subunit: nirB.

[Phosphate acetyltransferase-acetate kinase pathway, acetyl-CoA => acetate (module M00579, complete in this genome)]
1. Acetyl-CoA <=> Acetyl phosphate. Acetyl-CoA + Orthophosphate <=> CoA + Acetyl phosphate (R00230, EC 2.3.1.8). Catalysed by phosphate acetyltransferase: pta (SMD14_16180).
2. Acetyl phosphate <=> Acetate. ATP + Acetate <=> ADP + Acetyl phosphate (R00315, EC 2.7.2.1). Catalysed by acetate kinase: SMD14_16135.

[Reductive pentose phosphate cycle (Calvin cycle) (module M00165, partly present)]
1. CO2 + D-Ribulose 1,5-bisphosphate <=> 3-Phospho-D-glycerate. Reaction R00024. No gene is listed for this step.
2. 3-Phospho-D-glycerate <=> 3-Phospho-D-glyceroyl phosphate. ATP + 3-Phospho-D-glycerate <=> ADP + 3-Phospho-D-glyceroyl phosphate (R01512, EC 2.7.2.3). Catalysed by phosphoglycerate kinase: SMD14_09785.
3. 3-Phospho-D-glyceroyl phosphate <=> D-Glyceraldehyde 3-phosphate. D-Glyceraldehyde 3-phosphate + Orthophosphate + NAD+ <=> 3-Phospho-D-glyceroyl phosphate + NADH + H+ (R01061, EC 1.2.1.12). Catalysed by glyceraldehyde 3-phosphate dehydrogenase (phosphorylating): gap (SMD14_09780), SMD14_11885.
4. D-Glyceraldehyde 3-phosphate <=> Glycerone phosphate (R01015, EC 5.3.1.1). Catalysed by triosephosphate isomerase (TIM): tpiA (SMD14_09790), SMD14_10660.
5. D-Glyceraldehyde 3-phosphate + Glycerone phosphate <=> D-Fructose 1,6-bisphosphate. Reaction R01068 (fbaA, SMD14_05000, SMD14_05235), as in step 4 of module M00345.
6. D-Fructose 1,6-bisphosphate <=> D-Fructose 6-phosphate. D-Fructose 1,6-bisphosphate + H2O <=> D-Fructose 6-phosphate + Orthophosphate (R00762, EC 3.1.3.11). Catalysed by fructose-1,6-bisphosphatase II: glpX (SMD14_06330).
7. D-Fructose 6-phosphate + D-Glyceraldehyde 3-phosphate <=> D-Erythrose 4-phosphate + D-Xylulose 5-phosphate. Reaction R01067 (SMD14_01850, SMD14_01855, tkt), as in step 8 of module M00004.
8. D-Erythrose 4-phosphate + Glycerone phosphate <=> Sedoheptulose 1,7-bisphosphate. Sedoheptulose 1,7-bisphosphate <=> Glycerone phosphate + D-Erythrose 4-phosphate (R01829, EC 4.1.2.13). Catalysed by fructose-bisphosphate aldolase, class II: fbaA, SMD14_05000, SMD14_05235.
9. From the product of step 7: D-Erythrose 4-phosphate + D-Fructose 6-phosphate <=> Sedoheptulose 7-phosphate + D-Glyceraldehyde 3-phosphate. Reaction R08575 (tal), as in step 7 of module M00004.
10. From the product of step 8: Sedoheptulose 1,7-bisphosphate <=> Sedoheptulose 7-phosphate. Reaction R01845. No gene is listed for this step.
11. Sedoheptulose 7-phosphate + D-Glyceraldehyde 3-phosphate <=> D-Ribose 5-phosphate + D-Xylulose 5-phosphate. Reaction R01641 (SMD14_01850, SMD14_01855, tkt), as in step 6 of module M00004.
12. D-Ribose 5-phosphate <=> D-Ribulose 5-phosphate. Reaction R01056 (SMD14_01880, SMD14_10680, SMD14_11735), as in step 5 of module M00004.
13. From the product of step 11: D-Xylulose 5-phosphate <=> D-Ribulose 5-phosphate. Reaction R01529 (rpe), as in step 4 of module M00004.
14. D-Ribulose 5-phosphate <=> D-Ribulose 1,5-bisphosphate. Reaction R01523. No gene is listed for this step.

[Reductive citrate cycle (Arnon-Buchanan cycle) (module M00173, partly present)]
1. Acetyl-CoA <=> Pyruvate. Reaction R01196 or R10866. No gene is listed for this step.
2. Pyruvate <=> Phosphoenolpyruvate. ATP + Pyruvate + H2O <=> AMP + Phosphoenolpyruvate + Orthophosphate (R00199, EC 2.7.9.2). Catalysed by pyruvate, water dikinase: ppsA (SMD14_11130), ppsA (SMD14_18045).
3. Phosphoenolpyruvate <=> Oxaloacetate. Orthophosphate + Oxaloacetate <=> H2O + Phosphoenolpyruvate + CO2 (R00345, EC 4.1.1.31). Catalysed by phosphoenolpyruvate carboxylase: ppc (SMD14_03225).
  Alternative to steps 2-3: Pyruvate <=> Oxaloacetate. ATP + Pyruvate + HCO3- <=> ADP + Orthophosphate + Oxaloacetate (R00344, EC 6.4.1.1). Catalysed by pyruvate carboxylase: SMD14_07925.
4. Oxaloacetate <=> (S)-Malate. Reaction R00342. No gene is listed for this step.
5. (S)-Malate <=> Fumarate. Reaction R01082 (SMD14_09310, SMD14_06315), as in step 7 of module M00982.
6. Fumarate <=> Succinate. Reaction R02164 (sdhA, SMD14_06005, sdhC, SMD14_06015), as in step 6 of module M00982.
7. Succinate <=> Succinyl-CoA. ATP + Succinate + CoA <=> ADP + Orthophosphate + Succinyl-CoA (R00405, EC 6.2.1.5). Catalysed by succinyl-CoA synthetase alpha subunit: sucD (SMD14_04200); succinyl-CoA synthetase beta subunit: sucC (SMD14_04195).
8. Succinyl-CoA <=> 2-Oxoglutarate. Reaction R01197. No gene is listed for this step.
9. 2-Oxoglutarate <=> Isocitrate. Isocitrate + NADP+ <=> 2-Oxoglutarate + CO2 + NADPH + H+ (R00267, EC 1.1.1.42). Catalysed by isocitrate dehydrogenase: SMD14_05855.
10. Isocitrate <=> cis-Aconitate. Isocitrate <=> cis-Aconitate + H2O (R01900, EC 4.2.1.3). Catalysed by aconitate hydratase A / 2-methylisocitrate dehydratase: SMD14_08375, SMD14_09330.
11. cis-Aconitate <=> Citrate. Citrate <=> cis-Aconitate + H2O (R01325, EC 4.2.1.3). Catalysed by aconitate hydratase A / 2-methylisocitrate dehydratase: SMD14_08375, SMD14_09330.
12. Citrate <=> (3S)-Citryl-CoA. Reaction R01322. No gene is listed for this step.
13. (3S)-Citryl-CoA <=> Oxaloacetate + Acetyl-CoA. Reaction R00354. No gene is listed for this step.

[Phenylacetate degradation, phenylaxetate => acetyl-CoA/succinyl-CoA (module M00878, partly present)]
1. Phenylacetic acid <=> Phenylacetyl-CoA. ATP + Phenylacetic acid + CoA <=> AMP + Diphosphate + Phenylacetyl-CoA (R02539, EC 6.2.1.30). Catalysed by phenylacetate-CoA ligase: paaK (SMD14_16190).
2. Phenylacetyl-CoA <=> 2-(1,2-Epoxy-1,2-dihydrophenyl)acetyl-CoA. Phenylacetyl-CoA + Oxygen + NADPH + H+ <=> 2-(1,2-Epoxy-1,2-dihydrophenyl)acetyl-CoA + H2O + NADP+ (R09838, EC 1.14.13.149). Catalysed by ring-1,2-phenylacetyl-CoA epoxidase subunit PaaA: paaA (SMD14_15850); ring-1,2-phenylacetyl-CoA epoxidase subunit PaaB: paaB (SMD14_15845); ring-1,2-phenylacetyl-CoA epoxidase subunit PaaC: paaC (SMD14_15840); ring-1,2-phenylacetyl-CoA epoxidase subunit PaaD: paaD (SMD14_15835); ring-1,2-phenylacetyl-CoA epoxidase subunit PaaE: paaE (SMD14_15830).
3. 2-(1,2-Epoxy-1,2-dihydrophenyl)acetyl-CoA <=> 2-Oxepin-2(3H)-ylideneacetyl-CoA. Reaction R09837. No gene is listed for this step.
4. 2-Oxepin-2(3H)-ylideneacetyl-CoA <=> 3-Oxo-5,6-dehydrosuberyl-CoA semialdehyde. 2-Oxepin-2(3H)-ylideneacetyl-CoA + H2O <=> 3-Oxo-5,6-dehydrosuberyl-CoA semialdehyde (R09836, EC 3.3.2.12). Catalysed by oxepin-CoA hydrolase / 3-oxo-5,6-dehydrosuberyl-CoA semialdehyde dehydrogenase: paaZ (SMD14_16225).
5. 3-Oxo-5,6-dehydrosuberyl-CoA semialdehyde <=> 3-Oxo-5,6-dehydrosuberyl-CoA. 3-Oxo-5,6-dehydrosuberyl-CoA semialdehyde + NADP+ + H2O <=> 3-Oxo-5,6-dehydrosuberyl-CoA + NADPH + H+ (R09820, EC 1.2.1.91). Catalysed by oxepin-CoA hydrolase / 3-oxo-5,6-dehydrosuberyl-CoA semialdehyde dehydrogenase: paaZ.
6. 3-Oxo-5,6-dehydrosuberyl-CoA <=> 5-Carboxy-2-pentenoyl-CoA. Reaction R09839. No gene is listed for this step.
7. 5-Carboxy-2-pentenoyl-CoA <=> (3S)-3-Hydroxyadipyl-CoA. 5-Carboxy-2-pentenoyl-CoA + H2O <=> (3S)-3-Hydroxyadipyl-CoA (R06942, EC 4.2.1.17). Catalysed by enoyl-CoA hydratase: SMD14_00410, SMD14_02685.
8. (3S)-3-Hydroxyadipyl-CoA <=> 3-Oxoadipyl-CoA. (3S)-3-Hydroxyadipyl-CoA + NAD+ <=> 3-Oxoadipyl-CoA + NADH + H+ (R06941, EC 1.1.1.157). Catalysed by 3-hydroxybutyryl-CoA dehydrogenase: SMD14_10675, SMD14_16255, SMD14_17770.
9. 3-Oxoadipyl-CoA <=> Succinyl-CoA. Succinyl-CoA + Acetyl-CoA <=> CoA + 3-Oxoadipyl-CoA (R00829, EC 2.3.1.16). Catalysed by acetyl-CoA acyltransferase: SMD14_00390, SMD14_08425.

[Lysine degradation, bacteria, L-lysine => glutarate => succinate/acetyl-CoA (module M00957, partly present)]
1. L-Lysine <=> 5-Aminopentanamide. L-Lysine + Oxygen <=> 5-Aminopentanamide + CO2 + H2O (R00449, EC 1.13.12.2). Catalysed by lysine 2-monooxygenase: SMD14_05930.
2. 5-Aminopentanamide <=> 5-Aminopentanoate. Reaction R02273. No gene is listed for this step.
3. 5-Aminopentanoate <=> 5-Oxopentanoate. 5-Aminopentanoate + 2-Oxoglutarate <=> 5-Oxopentanoate + L-Glutamate (R02274, EC 2.6.1.48). Catalysed by 4-aminobutyrate aminotransferase / (S)-3-amino-2-methylpropionate transaminase / 5-aminovalerate transaminase: gabT (SMD14_15105).
4. 5-Oxopentanoate <=> Glutarate. 5-Oxopentanoate + NAD+ + H2O <=> Glutarate + NADH + H+ (R02401, EC 1.2.1.20). Catalysed by succinate-semialdehyde dehydrogenase / glutarate-semialdehyde dehydrogenase: SMD14_00215, SMD14_00385, SMD14_04615, SMD14_06440.
5. Glutarate + 2-Oxoglutarate <=> (S)-2-Hydroxyglutarate + Succinate. Reaction R12216. No gene is listed for this step.
6. (S)-2-Hydroxyglutarate <=> 2-Oxoglutarate. (S)-2-Hydroxyglutarate + Quinone <=> 2-Oxoglutarate + Hydroquinone (R12217, EC 1.1.5.13). Catalysed by (S)-2-hydroxyglutarate dehydrogenase: lhgO (SMD14_08820).
7. From the product of step 4: Glutarate <=> Glutaryl-CoA. Reaction R13035. No gene is listed for this step.
8. Glutaryl-CoA <=> Crotonoyl-CoA. Glutaryl-CoA + Electron-transferring flavoprotein <=> Crotonoyl-CoA + Reduced electron-transferring flavoprotein + CO2 (R02488, EC 1.3.8.6). Catalysed by glutaryl-CoA dehydrogenase: SMD14_02700, SMD14_03210, SMD14_05425, SMD14_07055, SMD14_17775, SMD14_17795.
9. Crotonoyl-CoA <=> (S)-3-Hydroxybutanoyl-CoA. (S)-3-Hydroxybutanoyl-CoA <=> Crotonoyl-CoA + H2O (R03026, EC 4.2.1.17). Catalysed by enoyl-CoA hydratase: SMD14_00410, SMD14_02685.
10. (S)-3-Hydroxybutanoyl-CoA <=> Acetoacetyl-CoA. Reaction R01975. No gene is listed for this step.
11. Acetoacetyl-CoA <=> Acetyl-CoA. 2 Acetyl-CoA <=> CoA + Acetoacetyl-CoA (R00238, EC 2.3.1.16, 2.3.1.9). Catalysed by acetyl-CoA C-acetyltransferase: SMD14_02740, SMD14_09905, SMD14_10060, SMD14_14575; acetyl-CoA acyltransferase: SMD14_00390, SMD14_08425.

[Semi-phosphorylative Entner-Doudoroff pathway, gluconate => glycerate-3P (module M00308, partly present)]
1. D-Gluconic acid <=> 2-Dehydro-3-deoxy-D-gluconate. Reaction R01538. No gene is listed for this step.
2. 2-Dehydro-3-deoxy-D-gluconate <=> 2-Dehydro-3-deoxy-6-phospho-D-gluconate. ATP + 2-Dehydro-3-deoxy-D-gluconate <=> ADP + 2-Dehydro-3-deoxy-6-phospho-D-gluconate (R01541, EC 2.7.1.45). Catalysed by 2-dehydro-3-deoxygluconokinase: SMD14_01990.
3. 2-Dehydro-3-deoxy-6-phospho-D-gluconate <=> D-Glyceraldehyde 3-phosphate + Pyruvate (R05605, EC 4.1.2.14). Catalysed by 2-dehydro-3-deoxyphosphogluconate aldolase / (4S)-4-hydroxy-2-oxoglutarate aldolase: SMD14_01985, eda (SMD14_09060).
4. D-Glyceraldehyde 3-phosphate <=> 3-Phospho-D-glyceroyl phosphate. Reaction R01061 (gap, SMD14_11885), as in step 3 of module M00165.
5. 3-Phospho-D-glyceroyl phosphate <=> 3-Phospho-D-glycerate. Reaction R01512 (SMD14_09785), as in step 2 of module M00165.

[Assimilatory sulfate reduction, sulfate => H2S (module M00176, partly present)]
1. Sulfate <=> Adenylyl sulfate. ATP + Sulfate <=> Diphosphate + Adenylyl sulfate (R00529, EC 2.7.7.4). Catalysed by sulfate adenylyltransferase subunit 1: SMD14_15195; sulfate adenylyltransferase subunit 2: cysD (SMD14_15200).
2. Adenylyl sulfate <=> 3'-Phosphoadenylyl sulfate. Reaction R00509. No gene is listed for this step.
3. 3'-Phosphoadenylyl sulfate <=> Sulfite. Thioredoxin + 3'-Phosphoadenylyl sulfate <=> Thioredoxin disulfide + Sulfite + Adenosine 3',5'-bisphosphate (R02021, EC 1.8.4.8). Catalysed by phosphoadenosine phosphosulfate reductase: SMD14_15205.
4. Sulfite <=> Hydrogen sulfide. Hydrogen sulfide + 6 Oxidized ferredoxin + 3 H2O <=> Sulfite + 6 Reduced ferredoxin + 6 H+ (R00859, EC 1.8.7.1). Catalysed by sulfite reductase (ferredoxin): SMD14_15210.

[Catechol ortho-cleavage, catechol => 3-oxoadipate (module M00568, partly present)]
1. Catechol <=> cis,cis-Muconate. Catechol + Oxygen <=> cis,cis-Muconate (R00817, EC 1.13.11.1). Catalysed by catechol 1,2-dioxygenase: catA (SMD14_09415).
2. cis,cis-Muconate <=> (S)-5-Oxo-2,5-dihydrofuran-2-acetate. Reaction R06989. No gene is listed for this step.
3. (S)-5-Oxo-2,5-dihydrofuran-2-acetate <=> 2-Oxo-2,3-dihydrofuran-5-acetate (R06990, EC 5.3.3.4). Catalysed by muconolactone D-isomerase: catC (SMD14_09445).
4. 2-Oxo-2,3-dihydrofuran-5-acetate <=> 3-Oxoadipate. 2-Oxo-2,3-dihydrofuran-5-acetate + H2O <=> 3-Oxoadipate (R02991, EC 3.1.1.24). Catalysed by 3-oxoadipate enol-lactonase: SMD14_19810.

[Further reactions]
  Acetyl-CoA <=> Malonyl-CoA. ATP + Acetyl-CoA + HCO3- <=> ADP + Orthophosphate + Malonyl-CoA (R00742, EC 6.4.1.2). Catalysed by acetyl-CoA/propionyl-CoA/long-chain acyl-CoA carboxylase, biotin carboxylase, biotin carboxyl carrier protein: SMD14_01090, SMD14_06670.
  3-Hydroxypropionyl-CoA <=> Propenoyl-CoA. 3-Hydroxypropionyl-CoA <=> Propenoyl-CoA + H2O (R03045, EC 4.2.1.17). Catalysed by enoyl-CoA hydratase: SMD14_00410, SMD14_02685.
  Propanoyl-CoA <=> (S)-Methylmalonyl-CoA. ATP + Propanoyl-CoA + HCO3- <=> ADP + Orthophosphate + (S)-Methylmalonyl-CoA (R01859, EC 6.4.1.3). Catalysed by acetyl-CoA/propionyl-CoA/long-chain acyl-CoA carboxylase, biotin carboxylase, biotin carboxyl carrier protein: SMD14_01090, SMD14_06670; propionyl-CoA/long-chain acyl-CoA carboxylase carboxyl transferase subunit: SMD14_06710; acyl-CoA carboxylase epsilon subunit: SMD14_06705.
  Catechol <=> 2-Hydroxymuconate semialdehyde. Catechol + Oxygen <=> 2-Hydroxymuconate semialdehyde (R00816, EC 1.13.11.2). Catalysed by catechol 2,3-dioxygenase: SMD14_12070.
  4-Methylcatechol <=> 2-Hydroxy-5-methyl-cis,cis-muconic semialdehyde. 4-Methylcatechol + Oxygen <=> 2-Hydroxy-5-methyl-cis,cis-muconic semialdehyde (R05295, EC 1.13.11.2). Catalysed by catechol 2,3-dioxygenase: SMD14_12070.
  Oxaloacetate + Acetyl-CoA <=> Citrate. Citrate + CoA <=> Acetyl-CoA + H2O + Oxaloacetate (R00351, EC 2.3.3.1, 2.3.3.5). Catalysed by citrate synthase: SMD14_13765; 2-methylcitrate synthase: SMD14_00425, SMD14_07800.
  Isocitrate <=> Oxalosuccinate. Isocitrate + NADP+ <=> Oxalosuccinate + NADPH + H+ (R01899, EC 1.1.1.42). Catalysed by isocitrate dehydrogenase: SMD14_05855.
  Oxalosuccinate <=> 2-Oxoglutarate. Oxalosuccinate <=> 2-Oxoglutarate + CO2 (R00268, EC 1.1.1.42). Catalysed by isocitrate dehydrogenase: SMD14_05855.
  2-Oxoglutarate <=> L-Glutamate. L-Glutamate + NADP+ + H2O <=> 2-Oxoglutarate + Ammonia + NADPH + H+ (R00248, EC 1.4.1.13, 1.4.1.4). Catalysed by glutamate dehydrogenase (NADP+): gdhA (SMD14_18605); glutamate synthase (NADPH) large chain: gltB (SMD14_08635); glutamate synthase (NADPH) small chain: SMD14_08640.
  Glycine <=> L-Serine. 5,10-Methylenetetrahydrofolate + Glycine + H2O <=> Tetrahydrofolate + L-Serine (R00945, EC 2.1.2.1). Catalysed by glycine hydroxymethyltransferase: glyA (SMD14_00985), glyA (SMD14_05950), glyA (SMD14_17405).
  D-Glycerate <=> 2-Phospho-D-glycerate. D-Glycerate + ATP <=> 2-Phospho-D-glycerate + ADP (R08572, EC 2.7.1.165). Catalysed by glycerate 2-kinase: SMD14_01225, SMD14_18260.
  2-Phospho-D-glycerate <=> Phosphoenolpyruvate. 2-Phospho-D-glycerate <=> Phosphoenolpyruvate + H2O (R00658, EC 4.2.1.11). Catalysed by enolase 1/2/3: eno (SMD14_06100).
  trans-Cinnamate <=> cis-3-(3-Carboxyethenyl)-3,5-cyclohexadiene-1,2-diol. trans-Cinnamate + Oxygen + NADH + H+ <=> cis-3-(3-Carboxyethenyl)-3,5-cyclohexadiene-1,2-diol + NAD+ (R06783, EC 1.14.12.19). Catalysed by 3-phenylpropionate/trans-cinnamate dioxygenase ferredoxin reductase component: SMD14_06570; 3-phenylpropionate/trans-cinnamate dioxygenase ferredoxin component: SMD14_09880.
  Acetate <=> Acetyl-CoA. ATP + Acetate + CoA <=> AMP + Diphosphate + Acetyl-CoA (R00235, EC 6.2.1.1). Catalysed by acetyl-CoA synthetase: acs (SMD14_00235), acsA (SMD14_00670), acs (SMD14_16795).
  Formate + Tetrahydrofolate <=> 10-Formyltetrahydrofolate. Tetrahydrofolate + Formate + ATP <=> ADP + Orthophosphate + 10-Formyltetrahydrofolate (R00943, EC 6.3.4.3). Catalysed by formate--tetrahydrofolate ligase: SMD14_14150.
  10-Formyltetrahydrofolate <=> 5,10-Methenyltetrahydrofolate. 5,10-Methenyltetrahydrofolate + H2O <=> 10-Formyltetrahydrofolate + H+ (R01655, EC 3.5.4.9). Catalysed by methylenetetrahydrofolate dehydrogenase (NADP+) / methenyltetrahydrofolate cyclohydrolase: SMD14_05955.
  5,10-Methenyltetrahydrofolate <=> 5,10-Methylenetetrahydrofolate. 5,10-Methylenetetrahydrofolate + NADP+ <=> 5,10-Methenyltetrahydrofolate + NADPH (R01220, EC 1.5.1.5). Catalysed by methylenetetrahydrofolate dehydrogenase (NADP+) / methenyltetrahydrofolate cyclohydrolase: SMD14_05955.
  5,10-Methylenetetrahydrofolate <=> 5-Methyltetrahydrofolate. 5-Methyltetrahydrofolate + NAD+ <=> 5,10-Methylenetetrahydrofolate + NADH + H+ (R07168, EC 1.5.1.54). Catalysed by methylenetetrahydrofolate reductase (NADH): SMD14_11505, SMD14_17390.
  Maleic acid <=> Fumarate (R01087, EC 5.2.1.1). Catalysed by maleate isomerase: SMD14_00190, SMD14_05445, SMD14_19745.
  (2R)-O-Phospho-3-sulfolactate <=> (2R)-3-Sulfolactate. (2R)-O-Phospho-3-sulfolactate + H2O <=> (2R)-3-Sulfolactate + Orthophosphate (R05789, EC 3.1.3.71). Catalysed by 2-phosphosulfolactate phosphatase: SMD14_18400.
  D-Galactonate <=> 2-Dehydro-3-deoxy-D-galactonate. D-Galactonate <=> 2-Dehydro-3-deoxy-D-galactonate + H2O (R03033, EC 4.2.1.6). Catalysed by galactonate dehydratase: dgoD (SMD14_01980).
  L-Aspartate <=> 4-Phospho-L-aspartate. ATP + L-Aspartate <=> ADP + 4-Phospho-L-aspartate (R00480, EC 2.7.2.4). Catalysed by aspartate kinase: SMD14_02925.
  4-Phospho-L-aspartate <=> L-Aspartate 4-semialdehyde. L-Aspartate 4-semialdehyde + Orthophosphate + NADP+ <=> 4-Phospho-L-aspartate + NADPH + H+ (R02291, EC 1.2.1.11). Catalysed by aspartate-semialdehyde dehydrogenase: asd (SMD14_14745).
  2-Hydroxy-5-carboxymethylmuconate semialdehyde <=> 5-Carboxymethyl-2-hydroxymuconate. 2-Hydroxy-5-carboxymethylmuconate semialdehyde + NAD+ + H2O <=> 5-Carboxymethyl-2-hydroxymuconate + NADH + H+ (R04418, EC 1.2.1.60). Catalysed by 5-carboxymethyl-2-hydroxymuconic-semialdehyde dehydrogenase: hpaE (SMD14_18640).
  Ascorbate <=> L-Ascorbate 6-phosphate. Protein N(pi)-phospho-L-histidine + Ascorbate <=> Protein histidine + L-Ascorbate 6-phosphate (R07671, EC 2.7.1.194). Catalysed by ascorbate PTS system EIIA or EIIAB component: SMD14_05125; ascorbate PTS system EIIB component: SMD14_05120; ascorbate PTS system EIIC component: SMD14_05115.
  L-Ribulose 5-phosphate <=> D-Xylulose 5-phosphate (R05850, EC 5.1.3.4). Catalysed by L-ribulose-5-phosphate 4-epimerase: SMD14_03900.
  D-Galacturonate <=> D-Tagaturonate (R01983, EC 5.3.1.12). Catalysed by glucuronate isomerase: uxaC (SMD14_03355).
  3-Oxopropanoate <=> Acetyl-CoA. 3-Oxopropanoate + CoA + NAD+ <=> Acetyl-CoA + CO2 + NADH + H+ (R00705, EC 1.2.1.18, 1.2.1.27). Catalysed by malonate-semialdehyde dehydrogenase (acetylating) / methylmalonate-semialdehyde dehydrogenase: SMD14_02670, SMD14_04235, SMD14_06925, SMD14_20135.
  3-Oxopropanoate <=> Acetyl-CoA. 3-Oxopropanoate + CoA + NADP+ <=> Acetyl-CoA + CO2 + NADPH + H+ (R00706, EC 1.2.1.18). Catalysed by malonate-semialdehyde dehydrogenase (acetylating) / methylmalonate-semialdehyde dehydrogenase: SMD14_02670, SMD14_04235, SMD14_06925, SMD14_20135.
  Ectoine <=> N(alpha)-Acetyl-L-2,4-diaminobutyrate. Ectoine + H2O <=> N(alpha)-Acetyl-L-2,4-diaminobutyrate (R09800, EC 3.5.4.44). Catalysed by ectoine hydrolase: SMD14_00260.
  Nitrate <=> Nitrite. Nitrate + Hydroquinone <=> Nitrite + Quinone + H2O (R09497, EC 1.7.5.1). Catalysed by nitrate reductase / nitrite oxidoreductase, alpha subunit: SMD14_17980; nitrate reductase / nitrite oxidoreductase, beta subunit: narH; nitrate reductase gamma subunit: narI.
  Acetaldehyde <=> Acetate. Acetaldehyde + NAD+ + H2O <=> Acetate + NADH + H+ (R00710, EC 1.2.1.3). Catalysed by aldehyde dehydrogenase (NAD+): SMD14_00330, SMD14_09275.
  Acetaldehyde <=> Acetate. Acetaldehyde + NADP+ + H2O <=> Acetate + NADPH + H+ (R00711, EC 1.2.1.-). Catalysed by aldehyde dehydrogenase: SMD14_15065.
  Glycolate <=> Glyoxylate. Glycolate + Oxygen <=> Glyoxylate + Hydrogen peroxide (R00475, EC 1.1.3.15). Catalysed by glycolate dehydrogenase FAD-linked subunit: SMD14_03845, SMD14_15890.
  Glycolate <=> Glyoxylate. Glycolate + Acceptor <=> Glyoxylate + Reduced acceptor (R00476, EC 1.1.99.14). Catalysed by glycolate dehydrogenase FAD-linked subunit: SMD14_03845, SMD14_15890.
  (S)-Malate <=> Glyoxylate. (S)-Malate + CoA <=> Acetyl-CoA + H2O + Glyoxylate (R00472, EC 2.3.3.9). Catalysed by malate synthase: aceB (SMD14_03105), aceB (SMD14_15900), aceB (SMD14_17040).
  Pyruvate <=> Phosphoenolpyruvate. ATP + Pyruvate <=> ADP + Phosphoenolpyruvate (R00200, EC 2.7.1.40). Catalysed by pyruvate kinase: pyk (SMD14_08645).
  Pyruvate <=> Acetyl-CoA. Pyruvate + CoA + NAD+ <=> Acetyl-CoA + CO2 + NADH + H+ (R00209, EC 1.2.1.104). Catalysed by pyruvate dehydrogenase E1 component subunit alpha: pdhA (SMD14_00665); pyruvate dehydrogenase E1 component subunit beta: SMD14_00660; pyruvate dehydrogenase E1 component: aceE (SMD14_11965), aceE (SMD14_16965); dihydrolipoyl dehydrogenase: lpdA (SMD14_08225); pyruvate dehydrogenase E2 component (dihydrolipoyllysine-residue acetyltransferase): SMD14_00655, SMD14_05005, sucB (SMD14_08220), SMD14_08840.
  Pyruvate + Succinate semialdehyde <=> 2,4-Dihydroxyhept-2-enedioate. Succinate semialdehyde + Pyruvate <=> 2,4-Dihydroxyhept-2-enedioate (R01647, EC 4.1.2.52). Catalysed by 4-hydroxy-2-oxoheptanedioate aldolase: SMD14_18655.
  Succinate semialdehyde <=> Succinate. Succinate semialdehyde + NAD+ + H2O <=> Succinate + NADH + H+ (R00713, EC 1.2.1.16). Catalysed by succinate-semialdehyde dehydrogenase / glutarate-semialdehyde dehydrogenase: SMD14_00215, SMD14_00385, SMD14_04615, SMD14_06440.
  Succinate semialdehyde <=> Succinate. Succinate semialdehyde + NADP+ + H2O <=> Succinate + NADPH + H+ (R00714, EC 1.2.1.16, 1.2.1.79). Catalysed by succinate-semialdehyde dehydrogenase / glutarate-semialdehyde dehydrogenase: SMD14_00215, SMD14_00385, SMD14_04615, SMD14_06440.
  (S)-3-Hydroxybutanoyl-CoA <=> Acetoacetyl-CoA. (S)-3-Hydroxybutanoyl-CoA + NADP+ <=> Acetoacetyl-CoA + NADPH + H+ (R01976, EC 1.1.1.157). Catalysed by 3-hydroxybutyryl-CoA dehydrogenase: SMD14_10675, SMD14_16255, SMD14_17770.
  4-Methylcatechol <=> 3-Methyl-cis,cis-hexadienedioate. 4-Methylcatechol + Oxygen <=> 3-Methyl-cis,cis-hexadienedioate (R05299, EC 1.13.11.1). Catalysed by catechol 1,2-dioxygenase: catA.
  Oxaloacetate <=> Phosphoenolpyruvate. GTP + Oxaloacetate <=> GDP + Phosphoenolpyruvate + CO2 (R00431, EC 4.1.1.32). Catalysed by phosphoenolpyruvate carboxykinase (GTP): SMD14_03525.
  Oxaloacetate <=> Phosphoenolpyruvate. ITP + Oxaloacetate <=> IDP + Phosphoenolpyruvate + CO2 (R00726, EC 4.1.1.32). Catalysed by phosphoenolpyruvate carboxykinase (GTP): SMD14_03525.
  Adipate semialdehyde <=> Adipate. Adipate semialdehyde + NADP+ + H2O <=> Adipate + NADPH + H+ (R05099, EC 1.2.1.4). Catalysed by NADP-dependent aldehyde dehydrogenase: SMD14_16620.
  L-Glutamate <=> L-Glutamine. 2 L-Glutamate + NADP+ <=> L-Glutamine + 2-Oxoglutarate + NADPH + H+ (R00114, EC 1.4.1.13). Catalysed by glutamate synthase (NADPH) large chain: gltB; glutamate synthase (NADPH) small chain: SMD14_08640.
  L-Glutamate <=> 2-Oxoglutarate. L-Glutamate + NAD+ + H2O <=> 2-Oxoglutarate + Ammonia + NADH + H+ (R00243, EC 1.4.1.2). Catalysed by glutamate dehydrogenase: SMD14_13235.
  2-Oxoglutarate <=> Succinyl-CoA. 2-Oxoglutarate + CoA + NAD+ <=> Succinyl-CoA + CO2 + NADH + H+ (R08549, EC 1.2.1.105). Catalysed by dihydrolipoyl dehydrogenase: lpdA; multifunctional 2-oxoglutarate metabolism enzyme: SMD14_12820.
  4-Aminobutanoate <=> Succinate semialdehyde. 4-Aminobutanoate + 2-Oxoglutarate <=> Succinate semialdehyde + L-Glutamate (R01648, EC 2.6.1.19). Catalysed by 4-aminobutyrate aminotransferase: SMD14_00225, SMD14_00265; 4-aminobutyrate aminotransferase / (S)-3-amino-2-methylpropionate transaminase / 5-aminovalerate transaminase: gabT.
  L-Glutamate <=> L-Glutamyl-tRNA(Glu). tRNA(Glu) + L-Glutamate + ATP <=> L-Glutamyl-tRNA(Glu) + Diphosphate + AMP (R05578, EC 6.1.1.17). Catalysed by glutamyl-tRNA synthetase: gltX (SMD14_12260), gluQRS (SMD14_19435).
  L-Glutamyl-tRNA(Glu) <=> (S)-4-Amino-5-oxopentanoate. L-Glutamyl-tRNA(Glu) + NADPH + H+ <=> (S)-4-Amino-5-oxopentanoate + tRNA(Glu) + NADP+ (R04109, EC 1.2.1.70). Catalysed by glutamyl-tRNA reductase: SMD14_13570.
